m-cresol degradation in Serinicoccus marinus
Subsystem of Serinicoccus-marinus (paromita98/RECONSTRUCTION-OF-GENOME-SCALE-METABOLIC-MODEL), a genome-scale metabolic model of Serinicoccus marinus. It holds 18 reactions and 2 genes.

reaction | equation | compartment | EC | gene rule | PMID
rxn00958_c0: 4-Hydroxybenzaldehyde:NADP+ oxidoreductase | H2O + NADP + p-Hydroxybenzaldehyde <=> 2 H+ + NADPH + 4-Hydroxybenzoate | cytosol | 1.2.1.7 | - | -
rxn01293_c0: Aromatic alcohol:NAD+ oxidoreductase | NAD + Phenylcarbinol <=> H+ + NADH + Benzaldehyde | cytosol | 1.1.1.90 | - | -
rxn01033_c0: benzaldehyde:NADP+ oxidoreductase | H2O + NADP + Benzaldehyde <=> 2 H+ + NADPH + Benzoate | cytosol | 1.2.1.7 | - | -
rxn01597_c0: cyclohexanol:NAD+ oxidoreductase | H+ + NADH + Cyclohexanone <=> NAD + Hexalin | cytosol | 1.1.1.90 | - | -
rxn01902_c0: Phenylethylalcohol:NAD+ oxidoreductase | NAD + 2-phenylethanol <=> H+ + NADH + alpha-Tolualdehyde | cytosol | 1.1.1.1 | - | -
rxn02996_c0: 4-Hydroxyphenylethanol:NAD+ oxidoreductase | NAD + Tyrosol <=> H+ + NADH + 4-Hydroxyphenylacetaldehyde | cytosol | 1.1.1.1 | - | -
rxn03547_c0: p-Cumic alcohol:NAD+ oxidoreductase | NAD + p-Cumic alcohol <=> H+ + NADH + Cuminaldehyde | cytosol | 1.1.1.90 | - | -
rxn03594_c0: 4-Methylbenzyl alcohol:NAD+ oxidoreductase | NAD + 4-Tolylcarbinol <=> H+ + NADH + p-Tolualdehyde | cytosol | 1.1.1.90 | - | -
rxn03601_c0: p-Methylbenzaldehyde:NADP+ oxidoreductase | H2O + NADP + p-Tolualdehyde <=> 2 H+ + NADPH + Toluate | cytosol | 1.2.1.28 | NZ_CP043808_1_1169346_1170803 | -
rxn12782_c0: Benzaldehyde dehydrogenase | H2O + NAD + p-Tolualdehyde <=> 2 H+ + NADH + Toluate | cytosol | 1.2.1.7 | - | -
rxn03649_c0: Benzyl alcohol dehydrogenase | NAD + 3-methylbenzylalcohol <=> H+ + NADH + m-Tolualdehyde | cytosol | 1.1.1.90 | - | -
rxn03935_c0: rxn03935 | H2O + NADP + m-Tolualdehyde <=> 2 H+ + NADPH + m-toluate | cytosol | 1.2.1.28 | NZ_CP043808_1_1169346_1170803 | -
rxn12781_c0: Benzaldehyde dehydrogenase | H2O + NAD + m-Tolualdehyde <=> 2 H+ + NADH + m-toluate | cytosol | 1.2.1.7 | - | -
rxn03650_c0: rxn03650 | NAD + 2-Methylbenzyl alcohol <=> H+ + NADH + o-Tolualdehyde | cytosol | 1.1.1.90 | - | -
rxn03934_c0: rxn03934 | H2O + NADP + o-Tolualdehyde <=> 2 H+ + NADPH + o-Toluate | cytosol | 1.2.1.28 | NZ_CP043808_1_1169346_1170803 | -
rxn07481_c0: 3-hydroxybenzaldehyde:NADP+ oxidoreductase | H2O + NADP + 3-Hydroxybenzaldehyde <=> 2 H+ + NADPH + 3-Hydroxybenzoate | cytosol | 1.2.1.7 | - | -
rxn01189_c0: 3-hydroxybenzoate,NADPH:oxygen oxidoreductase (4-hydroxylating) | H+ + O2 + NADPH + 3-Hydroxybenzoate => H2O + NADP + Protocatechuate | cytosol | 1.14.13.23 | NZ_CP043808_1_1228843_1226954 | -
rxn01884_c0: 3-hydroxybenzoate,NADH:oxygen oxidoreductase (6-hydroxylating) | H+ + O2 + NADH + 3-Hydroxybenzoate => H2O + NAD + Gentisate | cytosol | 1.14.13.24 | - | -

Genes: NZ_CP043808_1_1228843_1226954, NZ_CP043808_1_1169346_1170803